135 (SBRG/bigg_models): Lipopolysaccharide Biosynthesis   Recycling
Organism: an organism or community that the file does not name
8 reactions and 4 genes.

1. Glucosyltransferase I LPS R1 core synthesis (GLCR1TRB1)
   R1 glucosyl inner core oligosaccharide lipid A with laurate + UDPglucose => UDP + R1 glucosyl glucosyl inner core oligosaccharide lipid A with laurate + H+  (cytosol)
   Genes: ECIAI1_3795

2. Galactosyltransferase I  LPS R1 core synthesis (GALR1TRB1)
   R1 glucosyl glucosyl glucosyl inner core oligosaccharide lipid A with laurate + UDPgalactose => H+ + R1 galactosyl glucosyl glucosyl glucosyl inner core oligosaccharide lipid A with laurate + UDP  (cytosol)
   Genes: ECIAI1_3798

3. Galactosyltransferase II  LPS R1 core synthesis (GALR1TRB2)
   UDPgalactose + R1 galactosyl glucosyl glucosyl glucosyl inner core oligosaccharide lipid A with laurate => H+ + UDP + core oligosaccharide lipid A with laurate  (cytosol)
   Genes: ECIAI1_3796

4. LPS heptose kinase II  LPS core synthesis (HEPKB2)
   heptosyl phospho heptosyl heptosyl kdo2 lipidA with laurate + ATP => ADP + H+ + R1 inner core oligosaccharide lipid A E coli with laurate  (cytosol)
   Genes: ECIAI1_3797

5. Glucosyltransferase I LPS R1 core synthesis (GLCR1TRA1)
   R1 glucosyl inner core oligosaccharide lipid A + UDPglucose => H+ + UDP + R1 glucosyl glucosyl inner core oligosaccharide lipid A  (cytosol)
   Genes: ECIAI1_3795

6. LPS heptose kinase II  LPS core synthesis (HEPKA2)
   heptosyl phospho heptosyl heptosyl kdo2 lipidA + ATP => ADP + R1 inner core oligosaccharide lipid A E coli + H+  (cytosol)
   Genes: ECIAI1_3797

7. Galactosyltransferase I  LPS R1 core synthesis (GALR1TRA1)
   R1 glucosyl glucosyl glucosyl inner core oligosaccharide lipid A + UDPgalactose => R1 galactosyl glucosyl glucosyl glucosyl inner core oligosaccharide lipid A + H+ + UDP  (cytosol)
   Genes: ECIAI1_3798

8. Galactosyltransferase II  LPS R1 core synthesis (GALR1TRA2)
   R1 galactosyl glucosyl glucosyl glucosyl inner core oligosaccharide lipid A + UDPgalactose => H+ + UDP + core oligosaccharide lipid A  (cytosol)
   Genes: ECIAI1_3796